A KEGG organism pathway
Organism: Rhodopseudomonas palustris BisA53 (Prokaryotes > Bacteria > Alphaproteobacteria > Rhodopseudomonas)
Derived from the reference map by orthology, which does not show that the pathway is active here.

Reaction sequence 1 (genes listed for only part of it)
(1) Acetyl-CoA => Pyruvate. 2 Reduced ferredoxin + Acetyl-CoA + CO2 + 2 H+ <=> 2 Oxidized ferredoxin + Pyruvate + CoA (R01196, EC 1.2.7.1). Catalysed by pyruvate-ferredoxin/flavodoxin oxidoreductase: RPE_0766. Alternatively: Pyruvate + CoA + Oxidized flavodoxin <=> Acetyl-CoA + CO2 + Reduced flavodoxin (R10866, EC 1.2.8.1). Catalysed by pyruvate-ferredoxin/flavodoxin oxidoreductase: RPE_0766.
(2) Pyruvate => Phosphoenolpyruvate. ATP + Pyruvate + Orthophosphate <=> AMP + Phosphoenolpyruvate + Diphosphate (R00206, EC 2.7.9.1). Catalysed by pyruvate, orthophosphate dikinase: RPE_4405.
(3) Phosphoenolpyruvate => Oxaloacetate. Orthophosphate + Oxaloacetate <=> H2O + Phosphoenolpyruvate + CO2 (R00345, EC 4.1.1.31). Catalysed by phosphoenolpyruvate carboxylase: RPE_1791.
  Alternative to steps 2-3: Pyruvate => Oxaloacetate. ATP + Pyruvate + HCO3- <=> ADP + Orthophosphate + Oxaloacetate (R00344, EC 6.4.1.1). Catalysed by pyruvate carboxylase: RPE_0635.
(4) Oxaloacetate => (S)-Malate. (S)-Malate + NAD+ <=> Oxaloacetate + NADH + H+ (R00342, EC 1.1.1.37). Catalysed by malate dehydrogenase: RPE_0300.
(5) (S)-Malate <=> Fumarate. (S)-Malate <=> Fumarate + H2O (R01082, EC 4.2.1.2). Catalysed by fumarate hydratase, class I: RPE_1571; fumarate hydratase, class II: RPE_2144.
(6) Fumarate <=> Succinate. Quinone + Succinate <=> Hydroquinone + Fumarate (R02164, EC 1.3.5.1). Catalysed by succinate dehydrogenase flavoprotein subunit: RPE_0512; succinate dehydrogenase iron-sulfur subunit: RPE_0514; succinate dehydrogenase cytochrome b subunit: RPE_0510.
(7) Succinate => Succinyl-CoA. ATP + Succinate + CoA <=> ADP + Orthophosphate + Succinyl-CoA (R00405, EC 6.2.1.5). Catalysed by succinyl-CoA synthetase alpha subunit: RPE_0298, RPE_3202; succinyl-CoA synthetase beta subunit: RPE_0299, RPE_3203.
(8) Succinyl-CoA => 2-Oxoglutarate. 2 Reduced ferredoxin + Succinyl-CoA + CO2 + 2 H+ <=> 2 Oxidized ferredoxin + 2-Oxoglutarate + CoA (R01197, EC 1.2.7.11, 1.2.7.3). Catalysed by 2-oxoglutarate/2-oxoacid ferredoxin oxidoreductase subunit alpha: RPE_0602, RPE_0984; 2-oxoglutarate/2-oxoacid ferredoxin oxidoreductase subunit beta: RPE_0601, RPE_0983; 2-oxoglutarate ferredoxin oxidoreductase subunit gamma: RPE_0982.
(9) 2-Oxoglutarate => Isocitrate. Isocitrate + NADP+ <=> 2-Oxoglutarate + CO2 + NADPH + H+ (R00267, EC 1.1.1.42). Catalysed by isocitrate dehydrogenase: RPE_1602.
(10) Isocitrate => cis-Aconitate. Isocitrate <=> cis-Aconitate + H2O (R01900, EC 4.2.1.3). Catalysed by aconitate hydratase A / 2-methylisocitrate dehydratase: RPE_0310.
(11) cis-Aconitate => Citrate. Citrate <=> cis-Aconitate + H2O (R01325, EC 4.2.1.3). Catalysed by aconitate hydratase A / 2-methylisocitrate dehydratase: RPE_0310.
(12) Citrate => (3S)-Citryl-CoA. Reaction R01322. No gene is listed for this step.
(13) (3S)-Citryl-CoA => Oxaloacetate + Acetyl-CoA. Reaction R00354. No gene is listed for this step.

This pathway is Carbon fixation pathways in prokaryotes - Rhodopseudomonas palustris BisA53.
KEGG pathway rpe00720
Class: Metabolism > Energy metabolism

Carbon fixation is an important pathway for autotrophs living in various environments. Plants and cyanobacteria fix CO2 as organic compounds using solar energy mainly by the reductive pentose phosphate cycle (also called Calvin cycle, Calvin-Benson cycle, or Calvin-Benson-Bassham cycle). There are, at least, five additional carbon fixation pathways known to exist in autotrophic bacteria and archaea, which differ in reducing compounds, energy source, and oxygen sensitivity of enzymes. (i) The reductive citric acid cycle (Arnon-Buchanan cycle) is found in microaerophiles and anaerobes, such as green sulfur bacteria. In one complete turn of this cycle, four molecules of CO2 are fixed by the enzymes that are sensitive to oxygen, resulting in the production of one molecule of oxaloacetate, which is itself an intermediate of the cycle. (ii) The reductive acetyl-CoA pathway (Wood-Ljungdahl pathway) is found in strictly anaerobic bacteria and archaea (Proteobacteria, Planctomycetes, Spirochaetes, and Euryarchaeota), some of which are methane-forming. A bifunctional enzyme, carbon monoxide dehydrogenase/acetyl-CoA synthase, catalyzes the reactions from CO2 to CO and from CO2 to a methyl group, and then to generate acetyl-CoA. (iii) The 3-hydroxypropionate bicycle is found in some green non-sulphur bacteria of the family Chloroflexaceae. In one complete turn of this bicycle, three molecules of bicarbonate are converted into one molecule of pyruvate. In addition, this bicycle provides the secondary benefit of useful intermediates for biosynthesis: acetyl-CoA, glyoxylate, and succinyl-CoA. (iv) The hydroxypropionate-hydroxybutyrate cycle is found in aerobic Crenarchaeota, Acidianus, Metallosphaera, and Sulfolobales. Some of the intermediates and the carboxylation reactions are the same as in the 3-hydroxypropionate bicycle. One complete turn of this cycle generates two molecules of acetyl-CoA, one of which is reutilized in the the cycle and the other is removed for cell material biosynthesis. (v) The dicarboxylate-hydroxybutyrate cycle was named after its intermediates: succinate (a kind of dicarboxylate) and hydroxybutyrate. This cycle has been found only in Ignicoccus hospitals, a strictly anaerobic hyperthermophilic archaea. Recent genome study suggests that this cycle may exist in Desulfurococcales (to which Ignicoccus belongs) and Thermoproteales (a taxon close to the origin of archaea). The first half of the cycle, from acetyl-CoA to succinate-CoA, corresponds to the reductive citric acid cycle and the latter half of the cycle, from succinate-CoA to two molecules of acetyl-CoA, corresponds to the hydroxypropionate-hydroxybutyrate cycle.

Modules complete in this genome
  Phosphate acetyltransferase-acetate kinase pathway, acetyl-CoA => acetate (M00579)
